Skeletal Muscle ['T1(81375)'] (ACabbia/tissueModels-distance): Keratan sulfate degradation
Organism: an organism or community that the file does not name
60 reactions and 10 genes.
The model file names no subsystems; reactions are grouped by the subsystem or pathway that their identifiers have in BiGG, VMH, KEGG or MetaCyc, so a group may be only a fragment of its pathway.

1. alpha-fucosidase, lysosomal (FUCASE2ly)
   H2O + keratan sulfate I => L-fucose + keratan sulfate I, degradation product 1  (lysosome)
   Genes: HGNC:4006

2. glycosylasparaginase, lysosomal (GASNASE3ly)
   H2O + keratan sulfate I, degradation product 1 => protein-linked asparagine residue (N-glycosylation site) + keratan sulfate I, degradation product 2  (lysosome)
   Genes: HGNC:318

3. endo-beta-N-acetylglucosaminidase, lysosomal (ENGASE3ly)
   H2O + keratan sulfate I, degradation product 2 => aldehydo-N-acetyl-D-glucosamine + keratan sulfate I, degradation product 3  (lysosome)

4. sialidase, lysosomal (SIAASE2ly)
   H2O + keratan sulfate I, degradation product 3 => N-acetylneuraminate + keratan sulfate I, degradation product 4  (lysosome)
   Genes: HGNC:4122 and HGNC:4298 and HGNC:7758 and HGNC:9251

5. galactose-6-sulfate sulfatase, lysosomal (S6TASE10ly)
   H2O + keratan sulfate I, degradation product 4 <=> H+ + keratan sulfate I, degradation product 5 + sulfate  (lysosome)
   Genes: HGNC:4122 and HGNC:4298 and HGNC:7758 and HGNC:9251

6. beta-galactosidase, lysosomal (GALASE3ly)
   2 H2O + keratan sulfate I, degradation product 5 => 2 D-galactose + keratan sulfate I, degradation product 6  (lysosome)
   Genes: (HGNC:4122 and HGNC:4298 and HGNC:7758 and HGNC:9251) or (HGNC:4298 and HGNC:9251)

7. N-acetylglucosamine-6-sulfatase, lysosomal (S6TASE11ly)
   H2O + keratan sulfate I, degradation product 6 <=> H+ + keratan sulfate I, degradation product 7 + sulfate  (lysosome)
   Genes: HGNC:4422

8. beta-N-acetylhexosaminidase, lysosomal (NACHEX10ly)
   2 H2O + keratan sulfate I, degradation product 7 => 2 aldehydo-N-acetyl-D-glucosamine + keratan sulfate I, degradation product 8  (lysosome)
   Genes: (HGNC:4878 and HGNC:4879) or HGNC:4878 or HGNC:4879

9. beta-galactosidase, lysosomal (GALASE4ly)
   H2O + keratan sulfate I, degradation product 8 => D-galactose + keratan sulfate I, degradation product 9  (lysosome)
   Genes: (HGNC:4122 and HGNC:4298 and HGNC:7758 and HGNC:9251) or (HGNC:4298 and HGNC:9251)

10. N-acetylglucosamine-6-sulfatase, lysosomal (S6TASE12ly)
   H2O + keratan sulfate I, degradation product 9 <=> H+ + keratan sulfate I, degradation product 10 + sulfate  (lysosome)
   Genes: HGNC:4422

11. beta-N-acetylhexosaminidase, lysosomal (NACHEX11ly)
   H2O + keratan sulfate I, degradation product 10 => aldehydo-N-acetyl-D-glucosamine + keratan sulfate I, degradation product 11  (lysosome)
   Genes: (HGNC:4878 and HGNC:4879) or HGNC:4878 or HGNC:4879

12. beta-galactosidase, lysosomal (GALASE5ly)
   H2O + keratan sulfate I, degradation product 11 => D-galactose + keratan sulfate I, degradation product 12  (lysosome)
   Genes: (HGNC:4122 and HGNC:4298 and HGNC:7758 and HGNC:9251) or (HGNC:4298 and HGNC:9251)

13. N-acetylglucosamine-6-sulfatase, lysosomal (S6TASE13ly)
   H2O + keratan sulfate I, degradation product 12 <=> H+ + keratan sulfate I, degradation product 13 + sulfate  (lysosome)
   Genes: HGNC:4422

14. beta-N-acetylhexosaminidase, lysosomal (NACHEX12ly)
   H2O + keratan sulfate I, degradation product 13 => aldehydo-N-acetyl-D-glucosamine + keratan sulfate I, degradation product 14  (lysosome)
   Genes: (HGNC:4878 and HGNC:4879) or HGNC:4878 or HGNC:4879

15. beta-galactosidase, lysosomal (GALASE6ly)
   H2O + keratan sulfate I, degradation product 14 => D-galactose + keratan sulfate I, degradation product 15  (lysosome)
   Genes: (HGNC:4122 and HGNC:4298 and HGNC:7758 and HGNC:9251) or (HGNC:4298 and HGNC:9251)

16. N-acetylglucosamine-6-sulfatase, lysosomal (S6TASE14ly)
   H2O + keratan sulfate I, degradation product 15 <=> H+ + keratan sulfate I, degradation product 16 + sulfate  (lysosome)
   Genes: HGNC:4422

17. beta-N-acetylhexosaminidase, lysosomal (NACHEX13ly)
   H2O + keratan sulfate I, degradation product 16 => aldehydo-N-acetyl-D-glucosamine + keratan sulfate I, degradation product 17  (lysosome)
   Genes: (HGNC:4878 and HGNC:4879) or HGNC:4878 or HGNC:4879

18. beta-galactosidase, lysosomal (GALASE7ly)
   H2O + keratan sulfate I, degradation product 17 => D-galactose + keratan sulfate I, degradation product 18  (lysosome)
   Genes: (HGNC:4122 and HGNC:4298 and HGNC:7758 and HGNC:9251) or (HGNC:4298 and HGNC:9251)

19. N-acetylglucosamine-6-sulfatase, lysosomal (S6TASE15ly)
   H2O + keratan sulfate I, degradation product 18 <=> H+ + keratan sulfate I, degradation product 19 + sulfate  (lysosome)
   Genes: HGNC:4422

20. beta-N-acetylhexosaminidase, lysosomal (NACHEX14ly)
   H2O + keratan sulfate I, degradation product 19 => aldehydo-N-acetyl-D-glucosamine + keratan sulfate I, degradation product 20  (lysosome)
   Genes: (HGNC:4878 and HGNC:4879) or HGNC:4878 or HGNC:4879

21. beta-galactosidase, lysosomal (GALASE8ly)
   H2O + keratan sulfate I, degradation product 20 => D-galactose + keratan sulfate I, degradation product 21  (lysosome)
   Genes: (HGNC:4122 and HGNC:4298 and HGNC:7758 and HGNC:9251) or (HGNC:4298 and HGNC:9251)

22. N-acetylglucosamine-6-sulfatase, lysosomal (S6TASE16ly)
   H2O + keratan sulfate I, degradation product 21 <=> H+ + keratan sulfate I, degradation product 22 + sulfate  (lysosome)
   Genes: HGNC:4422

23. beta-N-acetylhexosaminidase, lysosomal (NACHEX15ly)
   H2O + keratan sulfate I, degradation product 22 => aldehydo-N-acetyl-D-glucosamine + keratan sulfate I, degradation product 23  (lysosome)
   Genes: (HGNC:4878 and HGNC:4879) or HGNC:4878 or HGNC:4879

24. beta-galactosidase, lysosomal (GALASE9ly)
   H2O + keratan sulfate I, degradation product 23 => D-galactose + keratan sulfate I, degradation product 24  (lysosome)
   Genes: (HGNC:4122 and HGNC:4298 and HGNC:7758 and HGNC:9251) or (HGNC:4298 and HGNC:9251)

25. N-acetylglucosamine-6-sulfatase, lysosomal (S6TASE17ly)
   H2O + keratan sulfate I, degradation product 24 <=> H+ + keratan sulfate I, degradation product 25 + sulfate  (lysosome)
   Genes: HGNC:4422

26. beta-N-acetylhexosaminidase, lysosomal (NACHEX16ly)
   H2O + keratan sulfate I, degradation product 25 => aldehydo-N-acetyl-D-glucosamine + keratan sulfate I, degradation product 26  (lysosome)
   Genes: (HGNC:4878 and HGNC:4879) or HGNC:4878 or HGNC:4879

27. beta-galactosidase, lysosomal (GALASE10ly)
   H2O + keratan sulfate I, degradation product 26 => D-galactose + keratan sulfate I, degradation product 27  (lysosome)
   Genes: (HGNC:4122 and HGNC:4298 and HGNC:7758 and HGNC:9251) or (HGNC:4298 and HGNC:9251)

28. N-acetylglucosamine-6-sulfatase, lysosomal (S6TASE18ly)
   H2O + keratan sulfate I, degradation product 27 <=> H+ + keratan sulfate I, degradation product 28 + sulfate  (lysosome)
   Genes: HGNC:4422

29. beta-N-acetylhexosaminidase, lysosomal (NACHEX17ly)
   H2O + keratan sulfate I, degradation product 28 => aldehydo-N-acetyl-D-glucosamine + keratan sulfate I, degradation product 29  (lysosome)
   Genes: (HGNC:4878 and HGNC:4879) or HGNC:4878 or HGNC:4879

30. beta-galactosidase, lysosomal (GALASE11ly)
   H2O + keratan sulfate I, degradation product 29 => D-galactose + keratan sulfate I, degradation product 30  (lysosome)
   Genes: (HGNC:4122 and HGNC:4298 and HGNC:7758 and HGNC:9251) or (HGNC:4298 and HGNC:9251)

31. N-acetylglucosamine-6-sulfatase, lysosomal (S6TASE19ly)
   H2O + keratan sulfate I, degradation product 30 <=> H+ + keratan sulfate I, degradation product 31 + sulfate  (lysosome)
   Genes: HGNC:4422

32. beta-N-acetylhexosaminidase, lysosomal (NACHEX18ly)
   H2O + keratan sulfate I, degradation product 31 => aldehydo-N-acetyl-D-glucosamine + keratan sulfate I, degradation product 32  (lysosome)
   Genes: (HGNC:4878 and HGNC:4879) or HGNC:4878 or HGNC:4879

33. beta-galactosidase, lysosomal (GALASE12ly)
   H2O + keratan sulfate I, degradation product 32 => D-galactose + keratan sulfate I, degradation product 33  (lysosome)
   Genes: (HGNC:4122 and HGNC:4298 and HGNC:7758 and HGNC:9251) or (HGNC:4298 and HGNC:9251)

34. N-acetylglucosamine-6-sulfatase, lysosomal (S6TASE20ly)
   H2O + keratan sulfate I, degradation product 33 <=> H+ + keratan sulfate I, degradation product 34 + sulfate  (lysosome)
   Genes: HGNC:4422

35. beta-N-acetylhexosaminidase, lysosomal (NACHEX19ly)
   H2O + keratan sulfate I, degradation product 34 => aldehydo-N-acetyl-D-glucosamine + keratan sulfate I, degradation product 35  (lysosome)
   Genes: (HGNC:4878 and HGNC:4879) or HGNC:4878 or HGNC:4879

36. beta-galactosidase, lysosomal (GALASE13ly)
   H2O + keratan sulfate I, degradation product 35 => D-galactose + keratan sulfate I, degradation product 36  (lysosome)
   Genes: (HGNC:4122 and HGNC:4298 and HGNC:7758 and HGNC:9251) or (HGNC:4298 and HGNC:9251)

37. N-acetylglucosamine-6-sulfatase, lysosomal (S6TASE21ly)
   H2O + keratan sulfate I, degradation product 36 <=> H+ + keratan sulfate I, degradation product 37 + sulfate  (lysosome)
   Genes: HGNC:4422

38. beta-N-acetylhexosaminidase, lysosomal (NACHEX20ly)
   H2O + keratan sulfate I, degradation product 37 => aldehydo-N-acetyl-D-glucosamine + keratan sulfate I, degradation product 38  (lysosome)
   Genes: (HGNC:4878 and HGNC:4879) or HGNC:4878 or HGNC:4879

39. beta-galactosidase, lysosomal (GALASE14ly)
   H2O + keratan sulfate I, degradation product 38 => D-galactose + keratan sulfate I, degradation product 39  (lysosome)
   Genes: (HGNC:4122 and HGNC:4298 and HGNC:7758 and HGNC:9251) or (HGNC:4298 and HGNC:9251)

40. beta-N-acetylhexosaminidase, lysosomal (NACHEX21ly)
   H2O + keratan sulfate I, degradation product 39 => aldehydo-N-acetyl-D-glucosamine + keratan sulfate I, degradation product 40  (lysosome)
   Genes: (HGNC:4878 and HGNC:4879) or HGNC:4878 or HGNC:4879

41. beta-galactosidase, lysosomal (GALASE15ly)
   H2O + keratan sulfate I, degradation product 40 => D-galactose + keratan sulfate I, degradation product 41  (lysosome)
   Genes: (HGNC:4122 and HGNC:4298 and HGNC:7758 and HGNC:9251) or (HGNC:4298 and HGNC:9251)

42. beta-N-acetylhexosaminidase, lysosomal (NACHEX22ly)
   H2O + keratan sulfate I, degradation product 41 => aldehydo-N-acetyl-D-glucosamine + (alpha-D-mannosyl)2-beta-D-mannosyl-N-acetylglucosamine  (lysosome)
   Genes: (HGNC:4878 and HGNC:4879) or HGNC:4878 or HGNC:4879

43. galactose-6-sulfate sulfatase, lysosomal (S6TASE22ly)
   H2O + keratan sulfate II (core 2-linked), degradation product 1 <=> H+ + keratan sulfate II (core 2-linked), degradation product 2 + sulfate  (lysosome)
   Genes: HGNC:4122 and HGNC:4298 and HGNC:7758 and HGNC:9251

44. beta-galactosidase, lysosomal (GALASE16ly)
   2 H2O + keratan sulfate II (core 2-linked), degradation product 2 => 2 D-galactose + keratan sulfate II (core 2-linked), degradation product 3  (lysosome)
   Genes: (HGNC:4122 and HGNC:4298 and HGNC:7758 and HGNC:9251) or (HGNC:4298 and HGNC:9251)

45. N-acetylglucosamine-6-sulfatase, lysosomal (S6TASE23ly)
   H2O + keratan sulfate II (core 2-linked), degradation product 3 <=> H+ + keratan sulfate II (core 2-linked), degradation product 4 + sulfate  (lysosome)
   Genes: HGNC:4422

46. beta-N-acetylhexosaminidase, lysosomal (NACHEX23ly)
   H2O + keratan sulfate II (core 2-linked), degradation product 4 => aldehydo-N-acetyl-D-glucosamine + keratan sulfate II (core 2-linked), degradation product 5  (lysosome)
   Genes: (HGNC:4878 and HGNC:4879) or HGNC:4878 or HGNC:4879

47. beta-galactosidase, lysosomal (GALASE17ly)
   H2O + keratan sulfate II (core 2-linked), degradation product 5 => D-galactose + keratan sulfate II (core 2-linked), degradation product 6  (lysosome)
   Genes: (HGNC:4122 and HGNC:4298 and HGNC:7758 and HGNC:9251) or (HGNC:4298 and HGNC:9251)

48. N-acetylglucosamine-6-sulfatase, lysosomal (S6TASE24ly)
   H2O + keratan sulfate II (core 2-linked), degradation product 6 <=> H+ + keratan sulfate II (core 2-linked), degradation product 7 + sulfate  (lysosome)
   Genes: HGNC:4422

49. beta-N-acetylhexosaminidase, lysosomal (NACHEX24ly)
   H2O + keratan sulfate II (core 2-linked), degradation product 7 => aldehydo-N-acetyl-D-glucosamine + keratan sulfate II (core 2-linked), degradation product 8  (lysosome)
   Genes: (HGNC:4878 and HGNC:4879) or HGNC:4878 or HGNC:4879

50. beta-galactosidase, lysosomal (GALASE18ly)
   H2O + keratan sulfate II (core 2-linked), degradation product 8 => D-galactose + keratan sulfate II (core 2-linked), degradation product 9  (lysosome)
   Genes: (HGNC:4122 and HGNC:4298 and HGNC:7758 and HGNC:9251) or (HGNC:4298 and HGNC:9251)

51. beta-N-acetylhexosaminidase, lysosomal (NACHEX25ly)
   H2O + keratan sulfate II (core 2-linked), degradation product 9 => aldehydo-N-acetyl-D-glucosamine + F1alpha  (lysosome)
   Genes: (HGNC:4878 and HGNC:4879) or HGNC:4878 or HGNC:4879

52. beta-galactosidase, lysosomal (GALASE19ly)
   F1alpha + H2O => Core 6 + D-galactose  (lysosome)
   Genes: (HGNC:4122 and HGNC:4298 and HGNC:7758 and HGNC:9251) or (HGNC:4298 and HGNC:9251)

53. N-acetylglucosaminidase, lysosomal (NAGLCAly)
   Core 6 + H2O => Tn antigen + aldehydo-N-acetyl-D-glucosamine  (lysosome)

54. N-acetylgalactosaminidase, alpha- (NAGA2ly)
   0.2 Tn antigen + H+ + UDP(3-) => protein-linked serine or threonine residue (O-glycosylation site) + UDP-N-acetyl-D-galactosamine(2-)  (lysosome)
   Genes: HGNC:7631

55. galactose-6-sulfate sulfatase, lysosomal (S6TASE25ly)
   H2O + keratan sulfate II (core 4-linked), degradation product 1 <=> H+ + keratan sulfate II (core 4-linked), degradation product 2 + sulfate  (lysosome)
   Genes: HGNC:4122 and HGNC:4298 and HGNC:7758 and HGNC:9251

56. beta-galactosidase, lysosomal (GALASE20ly)
   2 H2O + keratan sulfate II (core 4-linked), degradation product 2 => 2 D-galactose + keratan sulfate II (core 4-linked), degradation product 3  (lysosome)
   Genes: (HGNC:4122 and HGNC:4298 and HGNC:7758 and HGNC:9251) or (HGNC:4298 and HGNC:9251)

57. N-acetylglucosamine-6-sulfatase, lysosomal (S6TASE26ly)
   H2O + keratan sulfate II (core 4-linked), degradation product 3 <=> H+ + keratan sulfate II (core 4-linked), degradation product 4 + sulfate  (lysosome)
   Genes: HGNC:4422

58. beta-N-acetylhexosaminidase, lysosomal (NACHEX26ly)
   2 H2O + keratan sulfate II (core 4-linked), degradation product 4 => 2 aldehydo-N-acetyl-D-glucosamine + keratan sulfate II (core 2-linked), degradation product 5  (lysosome)
   Genes: (HGNC:4878 and HGNC:4879) or HGNC:4878 or HGNC:4879

59. sialidase, lysosomal (SIAASE3ly)
   H2O + keratan sulfate II (core 2-linked) => N-acetylneuraminate + keratan sulfate II (core 2-linked), degradation product 1  (lysosome)
   Genes: HGNC:4122 and HGNC:4298 and HGNC:7758 and HGNC:9251

60. sialidase, lysosomal (SIAASE4ly)
   H2O + keratan sulfate II (core 4-linked) => N-acetylneuraminate + keratan sulfate II (core 4-linked), degradation product 1  (lysosome)
   Genes: HGNC:4122 and HGNC:4298 and HGNC:7758 and HGNC:9251

Genes: HGNC:4006, HGNC:4122, HGNC:4298, HGNC:7758, HGNC:9251, HGNC:318, HGNC:4878, HGNC:4879, HGNC:7631, HGNC:4422